MegaModel for ASV00041;seqs=738577;samples=964 from 1 members (ModelSEED/MicrobiomeNotebooks): Glycolysis / Gluconeogenesis
Organism: an organism or community that the file does not name
12 reactions and 12 genes.
The model file names no subsystems; reactions are grouped by the subsystem or pathway that their identifiers have in BiGG, VMH, KEGG or MetaCyc, so a group may be only a fragment of its pathway.

1. Enolase, EC 4.2.1.11
   D-Glycerate 2-phosphate <-> H2O + Phosphoenolpyruvate  (cytosol)
   Genes: C8D73_RS06090

2. Pyruvate Kinase, EC 2.7.1.40
   ADP + H+ + Phosphoenolpyruvate -> ATP + Pyruvate  (cytosol)
   Genes: C8D73_RS01865

3. L-Lactate Dehydrogenase, EC 1.1.1.27
   L-lactate + NAD+ <-> H+ + NADH + Pyruvate  (cytosol)
   Genes: C8D73_RS10935 or C8D73_RS05910

4. phosphoenolpyruvate synthase, EC 2.7.9.2
   ATP + H2O + Pyruvate -> AMP + 2 H+ + Phosphoenolpyruvate + phosphate  (cytosol)
   Genes: C8D73_RS06370

5. beta-D-Glucose 6-phosphate ketol-isomerase, EC 5.3.1.9
   beta-D-glucose 6-phosphate <-> D-Fructose 6-phosphate  (cytosol)
   Genes: C8D73_RS07715

6. Phosphofructokinase, EC 2.7.1.11
   ATP + D-Fructose 6-phosphate -> ADP + D-Fructose 1,6-bisphosphate + H+  (cytosol)
   Genes: C8D73_RS03225

7. Fructose-Bisphosphate Aldolase, EC 4.1.2.13
   D-Fructose 1,6-bisphosphate <-> Dihydroxyacetone phosphate + Glyceraldehyde 3-phosphate  (cytosol)
   Genes: C8D73_RS10100

8. Glyceraldehyde-3-Phosphate Dehydrogenase, EC 1.2.1.12, 1.2.1.59
   Glyceraldehyde 3-phosphate + NAD+ + phosphate <-> 3-Phospho-D-glyceroyl phosphate + H+ + NADH  (cytosol)
   Genes: C8D73_RS06075

9. Phosphoglycerate Kinase, EC 2.7.2.3
   3-Phospho-D-glycerate + ATP <-> 3-Phospho-D-glyceroyl phosphate + ADP  (cytosol)
   Genes: C8D73_RS06080

10. Fructose-Bisphosphatase, EC 3.1.3.11
   D-Fructose 1,6-bisphosphate + H2O -> D-Fructose 6-phosphate + phosphate  (cytosol)
   Genes: C8D73_RS03955

11. Glucose-6-Phosphate Isomerase, EC 5.3.1.9
   D-Glucose 6-phosphate <-> D-Fructose 6-phosphate  (cytosol)
   Genes: C8D73_RS07715

12. Phosphoglycerate Mutase, EC 5.4.2.1, 5.4.2.11, 5.4.2.12
   D-Glycerate 2-phosphate <-> 3-Phospho-D-glycerate  (cytosol)
   Genes: C8D73_RS06085

Genes: C8D73_RS06090, C8D73_RS10100, C8D73_RS03955, C8D73_RS07715, C8D73_RS06075, C8D73_RS10935, C8D73_RS05910, C8D73_RS03225, C8D73_RS06080, C8D73_RS06085, C8D73_RS06370, C8D73_RS01865